AGORA2 Escherichia coli MP021552 12: Glycolysis/gluconeogenesis
Organism: Escherichia coli MP021552 12
38 reactions and 67 genes.

1. 6-phospho-beta-glucosidase (6PHBG), EC 3.2.1.86
   Water + Salicin 6-phosphate -> 2-(Hydroxymethyl)phenol + D-Glucose 6-phosphate  (cytosol)
   Genes: WP_001681431.1 or WP_000078748.1 or WP_001665636.1 or WP_000643227.1 or ECMP02155212_RS21235 or ECMP02155212_RS10280 or ECMP02155212_RS06030

2. alpha-D-Glucose 6-phosphate ketol-isomerase (G6PI), EC 5.3.1.9
   D-Glucose 6-phosphate <-> beta-D-glucose 6-phosphate  (cytosol)
   Genes: ECMP02155212_RS04500 or WP_001681912.1

3. beta-D-Glucose 6-phosphate ketol-isomerase (G6PI3), EC 5.3.1.9
   beta-D-glucose 6-phosphate <-> D-Fructose 6-phosphate  (cytosol)
   Genes: WP_001681912.1 or ECMP02155212_RS04500

4. Phosphofructokinase (PFK), EC 2.7.1.11
   ATP + D-Fructose 6-phosphate -> ADP + D-Fructose 1,6-bisphosphate + proton  (cytosol)
   Genes: 1116135.3.2056_23.peg or 1116135.3.4428_22.peg

5. Fructose-Bisphosphate Aldolase (FBA), EC 4.1.2.13
   D-Fructose 1,6-bisphosphate <-> Dihydroxyacetone phosphate + Glyceraldehyde 3-phosphate  (cytosol)
   Genes: 1116135.3.2455_4.peg or 1116135.3.3338_5.peg

6. Triose-Phosphate Isomerase (TPI), EC 5.3.1.1
   Dihydroxyacetone phosphate <-> Glyceraldehyde 3-phosphate  (cytosol)
   Genes: 1116135.3.4432_45.peg

7. Glyceraldehyde-3-Phosphate Dehydrogenase (GAPD), EC 1.2.1.12, 1.2.1.59
   Glyceraldehyde 3-phosphate + Nicotinamide adenine dinucleotide + hydrogenphosphate <-> 3-Phospho-D-glyceroyl phosphate + proton + Nicotinamide adenine dinucleotide - reduced  (cytosol)
   Genes: 1116135.3.1777_11.peg

8. Acylphosphatase (ACYP), EC 3.6.1.7
   3-Phospho-D-glyceroyl phosphate + Water -> 3-Phospho-D-glycerate + proton + hydrogenphosphate  (cytosol)
   Genes: ECMP02155212_RS19760

9. Phosphoglycerate Kinase (PGK), EC 2.7.2.3
   3-Phospho-D-glycerate + ATP <-> 3-Phospho-D-glyceroyl phosphate + ADP  (cytosol)
   Genes: 1116135.3.3339_30.peg

10. Diphosphoglyceromutase (DPGM), EC 5.4.2.4
   3-Phospho-D-glyceroyl phosphate <-> 2,3-bisphosphonato-D-glycerate(5-) + proton  (cytosol)
   Genes: ECMP02155212_RS14450

11. Phosphoglycerate Mutase (PGM), EC 5.4.2.1, 5.4.2.11, 5.4.2.12
   D-Glycerate 2-phosphate <-> 3-Phospho-D-glycerate  (cytosol)
   Genes: 1116135.3.4120_34.peg or 1116135.3.4963_33.peg or 1116135.3.844_33.peg

12. Fructose-Bisphosphatase (FBP), EC 3.1.3.11
   D-Fructose 1,6-bisphosphate + Water -> D-Fructose 6-phosphate + hydrogenphosphate  (cytosol)
   Genes: 1116135.3.3348_10.peg or 1116135.3.4438_10.peg or 1116135.3.4801_8.peg

13. Glucose-6-Phosphate Isomerase (PGI), EC 5.3.1.9
   D-Glucose 6-phosphate <-> D-Fructose 6-phosphate  (cytosol)
   Genes: 1116135.3.4558_27.peg

14. phosphoglucomutase (PGMT2), EC 5.4.2.2
   beta D-Glucose 1-phosphate <-> beta-D-glucose 6-phosphate  (cytosol)
   Genes: (ECMP02155212_RS17650 or WP_000775800.1) or (ECMP02155212_RS17650 or WP_000775800.1)

15. Phosphoglucomutase (PGMT), EC 5.4.2.2, 5.4.2.5, 5.4.2.8
   D-Glucose 1-phosphate <-> D-Glucose 6-phosphate  (cytosol)
   Genes: ECMP02155212_RS21850 or (ECMP02155212_RS17650 or WP_000775800.1)

16. Salicin 6 phosphate glucohydrolase (6PHBG2), EC 3.2.1.86
   Water + Salicin 6-phosphate -> 2-(Hydroxymethyl)phenol + beta-D-glucose 6-phosphate  (cytosol)
   Genes: ECMP02155212_RS11250 or (ECMP02155212_RS06030 or WP_000643227.1 or ECMP02155212_RS10280 or WP_001665636.1 or ECMP02155212_RS21235 or WP_000078748.1 or WP_001681431.1) or (WP_001665636.1 or WP_000643227.1 or ECMP02155212_RS10280 or ECMP02155212_RS21235 or ECMP02155212_RS06030 or WP_001681431.1 or WP_000078748.1)

17. Arbutin 6-phosphate glucohydrolase (AB6PGH), EC 3.2.1.86
   Arbutin 6-phosphate + Water -> D-Glucose 6-phosphate + Hydroquinone  (cytosol)
   Genes: ECMP02155212_RS06030 or ECMP02155212_RS21235 or WP_000643227.1 or WP_001665636.1 or ECMP02155212_RS10280 or WP_000078748.1 or WP_001681431.1

18. Arbutin 6-phosphate glucohydrolase (AB6PGH2), EC 3.2.1.86
   Arbutin 6-phosphate + Water -> beta-D-glucose 6-phosphate + Hydroquinone  (cytosol)
   Genes: ECMP02155212_RS11250 or (WP_000643227.1 or WP_001665636.1 or ECMP02155212_RS10280 or ECMP02155212_RS21235 or ECMP02155212_RS06030 or WP_001681431.1 or WP_000078748.1) or (ECMP02155212_RS06030 or WP_000643227.1 or ECMP02155212_RS21235 or WP_001665636.1 or ECMP02155212_RS10280 or WP_000078748.1 or WP_001681431.1)

19. alpha-D-Hexose 1-phosphate 1,6-phosphomutase (AHPPM)
   alpha-D-Hexose 1-phosphate <-> alpha-D-Hexose 6-phosphate  (cytosol)
   Genes: WP_000775800.1 or ECMP02155212_RS17650

20. alcohol dehydrogenase (ethanol) (ALCD2x), EC 1.1.1.1, 1.1.1.71
   Ethanol + Nicotinamide adenine dinucleotide <-> Acetaldehyde + proton + Nicotinamide adenine dinucleotide - reduced  (cytosol)
   Genes: (ECMP02155212_RS17040 or WP_000737352.1 or ECMP02155212_RS23645 or ECMP02155212_RS03190 or ECMP02155212_RS18115 or WP_000855625.1 or ECMP02155212_RS06690) or (WP_000737352.1 or ECMP02155212_RS23645 or ECMP02155212_RS03190 or ECMP02155212_RS17040 or ECMP02155212_RS06690 or WP_000855625.1 or ECMP02155212_RS18115)

21. Aldehyde Dehydrogenase (Acetaldehyde, NAD) (ALDD2x), EC 1.2.1.3, 1.2.1.5
   Acetaldehyde + Water + Nicotinamide adenine dinucleotide -> Acetate + 2 proton + Nicotinamide adenine dinucleotide - reduced  (cytosol)
   Genes: WP_000153502.1 or WP_001075711.1 or WP_000115957.1 or WP_000183978.1

22. Acetyl Coenzyme A Synthetase (ACS), EC 6.2.1.1
   Acetate + ATP + Coenzyme A -> Acetyl-CoA + AMP + Diphosphate  (cytosol)
   Genes: WP_000078239.1 or ECMP02155212_RS04195

23. pyruvate dehydrogenase (dihydrolipoamide) reversible (PDHbr), EC 2.3.1.12
   S-Acetyldihydrolipoamide + Coenzyme A <-> Acetyl-CoA + dihydrolipoamide  (cytosol)
   Genes: ECMP02155212_RS24995

24. pyruvate dehydrogenase (dihydrolipoamide dehydrogenase) (PDHc), EC 1.8.1.4
   dihydrolipoamide + Nicotinamide adenine dinucleotide -> proton + lipoamide + Nicotinamide adenine dinucleotide - reduced  (cytosol)
   Genes: ECMP02155212_RS24990 or ECMP02155212_RS24990 or ECMP02155212_RS23745

25. aldehyde dehydrogenase D glyceraldehyde NAD (ALDD8x)
   D-Glyceraldehyde + Water + Nicotinamide adenine dinucleotide -> D-glycerate + 2 proton + Nicotinamide adenine dinucleotide - reduced  (cytosol)
   Genes: WP_000183978.1 or WP_001075711.1 or WP_000115957.1 or WP_000153502.1

26. 6-phospho-beta-glucosidase (BGLA1), EC 3.2.1.86
   6-Phospho-beta-D-glucosyl-(1,4)-D-glucose + Water -> D-Glucose 6-phosphate + D-glucose  (cytosol)
   Genes: (WP_000643227.1 or ECMP02155212_RS10280 or WP_001665636.1 or ECMP02155212_RS21235 or ECMP02155212_RS06030 or WP_001681431.1 or WP_000078748.1) or (ECMP02155212_RS06030 or WP_000643227.1 or ECMP02155212_RS10280 or WP_001665636.1 or ECMP02155212_RS21235 or WP_000078748.1 or WP_001681431.1)

27. aldose 1-epimerase (glucose), reversible (GALM1r), EC 5.1.3.3
   beta D-glucose <-> D-glucose  (cytosol)
   Genes: (ECMP02155212_RS21550 or WP_001167553.1) or ECMP02155212_RS21535

28. Hexokinase (D-Glucose:ATP) (HEX1), EC 2.7.1.1, 2.7.1.2
   ATP + D-glucose -> ADP + D-Glucose 6-phosphate + proton  (cytosol)
   Genes: WP_001679203.1 or ECMP02155212_RS12700

29. Enolase (ENO), EC 4.2.1.11
   D-Glycerate 2-phosphate <-> Water + Phosphoenolpyruvate  (cytosol)
   Genes: 1116135.3.3161_3.peg or 1116135.3.5473_3.peg

30. Pyruvate Kinase (PYK), EC 2.7.1.40
   ADP + proton + Phosphoenolpyruvate -> ATP + Pyruvate  (cytosol)
   Genes: 1116135.3.2005_36.peg or 1116135.3.2186_36.peg

31. L-Lactate Dehydrogenase (LDH_L), EC 1.1.1.27
   L-lactate + Nicotinamide adenine dinucleotide <-> proton + Nicotinamide adenine dinucleotide - reduced + Pyruvate  (cytosol)
   Genes: ECMP02155212_RS06620 or ECMP02155212_RS06620

32. phosphoenolpyruvate synthase (PPS), EC 2.7.9.2
   ATP + Water + Pyruvate -> AMP + 2 proton + Phosphoenolpyruvate + hydrogenphosphate  (cytosol)
   Genes: ECMP02155212_RS16185 or WP_001681106.1

33. fructose-1-phosphate kinase (FRUK), EC 2.7.1.56
   ATP + D-Fructose 1-phosphate -> ADP + D-Fructose 1,6-bisphosphate + proton  (cytosol)
   Genes: (unknown gene and (WP_000091263.1 or ECMP02155212_RS13895)) or (ECMP02155212_RS21545 or WP_000053419.1)

34. Glucose-1-phosphatase, irreversible (G1PPi)
   D-Glucose 1-phosphate + Water -> D-glucose + hydrogenphosphate  (cytosol)
   Genes: ECMP02155212_RS19595

35. glucose-1-phosphate adenylyltransferase (GLGC), EC 2.7.7.27
   ATP + D-Glucose 1-phosphate + proton -> ADP alpha-D-glucoside(2-) + Diphosphate  (cytosol)
   Genes: unknown gene and (ECMP02155212_RS07615 or WP_000253975.1)

36. ATPD-glucose 6-phosphotransferase (HEXb), EC 2.7.1.1
   ATP + beta D-glucose -> ADP + beta-D-glucose 6-phosphate + proton  (cytosol)
   Genes: ECMP02155212_RS12700 or WP_001679203.1

37. 3-Phospho-D-erythronate hydro-lyase (PEHL)
   3-Phospho-D-erythronate <-> Water + Phosphoenol-4-deoxy-3-tetrulosonate  (cytosol)
   Genes: ECMP02155212_RS13415 or WP_001399148.1

38. Phosphofructokinase (PFK_2), EC 2.7.1.11
   ATP + D-Tagatose 6-phosphate -> ADP + proton + D-Tagatose 1,6-biphosphate  (cytosol)
   Genes: (unknown gene and (ECMP02155212_RS13895 or WP_000091263.1)) or ECMP02155212_RS05090 or (WP_000053419.1 or ECMP02155212_RS21545)

Genes: WP_001681431.1, WP_000078748.1, WP_001665636.1, WP_000643227.1, ECMP02155212_RS21235, ECMP02155212_RS10280, ECMP02155212_RS06030, ECMP02155212_RS11250, WP_000078239.1, ECMP02155212_RS04195, ECMP02155212_RS19760, WP_000775800.1, ECMP02155212_RS17650, ECMP02155212_RS17040, WP_000737352.1, ECMP02155212_RS23645, ECMP02155212_RS03190, ECMP02155212_RS18115, WP_000855625.1, ECMP02155212_RS06690, WP_000153502.1, WP_001075711.1, WP_000115957.1, WP_000183978.1, ECMP02155212_RS14450, 1116135.3.3161_3.peg, 1116135.3.5473_3.peg, 1116135.3.2455_4.peg, 1116135.3.3338_5.peg, 1116135.3.3348_10.peg, 1116135.3.4438_10.peg, 1116135.3.4801_8.peg, WP_000091263.1, ECMP02155212_RS13895, ECMP02155212_RS21545, WP_000053419.1, ECMP02155212_RS19595, ECMP02155212_RS04500, WP_001681912.1, ECMP02155212_RS21550, WP_001167553.1, ECMP02155212_RS21535, 1116135.3.1777_11.peg, ECMP02155212_RS07615, WP_000253975.1, WP_001679203.1, ECMP02155212_RS12700, ECMP02155212_RS06620, ECMP02155212_RS24995, ECMP02155212_RS24990, ECMP02155212_RS23745, ECMP02155212_RS13415, WP_001399148.1, 1116135.3.2056_23.peg, 1116135.3.4428_22.peg, ECMP02155212_RS05090, 1116135.3.4558_27.peg, 1116135.3.3339_30.peg, 1116135.3.4120_34.peg, 1116135.3.4963_33.peg, 1116135.3.844_33.peg, ECMP02155212_RS21850, ECMP02155212_RS16185, WP_001681106.1, 1116135.3.2005_36.peg, 1116135.3.2186_36.peg, 1116135.3.4432_45.peg